One subsystem of AGORA2 Salmonella enterica subsp enterica serovar Enteritidis str 622731 39, a genome-scale metabolic model of Salmonella enterica subsp enterica serovar Enteritidis str 622731 39, version 2.01: 35 reactions and 36 genes.

reaction | equation | compartment | EC | gene rule | PMID
6-phospho-beta-glucosidase | H2O + Salicin 6-phosphate → 2-(Hydroxymethyl)phenol + D-Glucose 6-phosphate | cytosol | 3.2.1.86 | SEEE3139_RS44925 | -
alpha-D-Glucose 6-phosphate ketol-isomerase | D-Glucose 6-phosphate ⇌ beta-D-glucose 6-phosphate | cytosol | 5.3.1.9 | SEEE3139_RS41115 | -
beta-D-Glucose 6-phosphate ketol-isomerase | beta-D-glucose 6-phosphate ⇌ D-Fructose 6-phosphate | cytosol | 5.3.1.9 | SEEE3139_RS41115 | -
Phosphofructokinase | ATP + D-Fructose 6-phosphate → ADP + D-Fructose 1,6-bisphosphate + H+ | cytosol | 2.7.1.11 | 887064.3.1874_23.peg or 887064.3.3508_22.peg | -
Fructose-Bisphosphate Aldolase | D-Fructose 1,6-bisphosphate ⇌ Dihydroxyacetone phosphate + Glyceraldehyde 3-phosphate | cytosol | 4.1.2.13 | 887064.3.3201_4.peg or 887064.3.4469_5.peg | -
Triose-Phosphate Isomerase | Dihydroxyacetone phosphate ⇌ Glyceraldehyde 3-phosphate | cytosol | 5.3.1.1 | 887064.3.3488_45.peg | -
Glyceraldehyde-3-Phosphate Dehydrogenase | Glyceraldehyde 3-phosphate + NAD+ + phosphate ⇌ 3-Phospho-D-glyceroyl phosphate + H+ + NADH | cytosol | 1.2.1.12, 1.2.1.59 | - | -
Acylphosphatase | 3-Phospho-D-glyceroyl phosphate + H2O → 3-Phospho-D-glycerate + H+ + phosphate | cytosol | 3.6.1.7 | SEEE3139_RS34390 | -
Phosphoglycerate Kinase | 3-Phospho-D-glycerate + ATP ⇌ 3-Phospho-D-glyceroyl phosphate + ADP | cytosol | 2.7.2.3 | 887064.3.4470_30.peg | -
D-Glyceraldehyde-3-phosphate:NADP+ oxidoreductase(phosphorylating) | Glyceraldehyde 3-phosphate + NADP+ + phosphate ⇌ 3-Phospho-D-glyceroyl phosphate + H+ + NADPH | cytosol | 1.2.1.13, 1.2.1.59 | 887064.3.2803_12.peg or 887064.3.467_12.peg | -
Phosphoglycerate Mutase | D-Glycerate 2-phosphate ⇌ 3-Phospho-D-glycerate | cytosol | 5.4.2.1, 5.4.2.11, 5.4.2.12 | 887064.3.1631_33.peg or 887064.3.3902_34.peg or 887064.3.536_33.peg | -
Fructose-Bisphosphatase | D-Fructose 1,6-bisphosphate + H2O → D-Fructose 6-phosphate + phosphate | cytosol | 3.1.3.11 | 887064.3.3484_10.peg or 887064.3.3814_8.peg | -
Glucose-6-Phosphate Isomerase | D-Glucose 6-phosphate ⇌ D-Fructose 6-phosphate | cytosol | 5.3.1.9 | 887064.3.3615_27.peg | -
Phosphoglucomutase | D-Glucose 1-phosphate ⇌ D-Glucose 6-phosphate | cytosol | 5.4.2.2, 5.4.2.5, 5.4.2.8 | SEEE3139_RS38175 | -
Salicin 6 phosphate glucohydrolase | H2O + Salicin 6-phosphate → 2-(Hydroxymethyl)phenol + beta-D-glucose 6-phosphate | cytosol | 3.2.1.86 | SEEE3139_RS44925 | -
Arbutin 6-phosphate glucohydrolase | Arbutin 6-phosphate + H2O → D-Glucose 6-phosphate + Hydroquinone | cytosol | 3.2.1.86 | SEEE3139_RS44925 | -
Arbutin 6-phosphate glucohydrolase | Arbutin 6-phosphate + H2O → beta-D-glucose 6-phosphate + Hydroquinone | cytosol | 3.2.1.86 | SEEE3139_RS44925 | -
alcohol dehydrogenase (ethanol) | Ethanol + NAD+ ⇌ Acetaldehyde + H+ + NADH | cytosol | 1.1.1.1, 1.1.1.71 | SEEE3139_RS37050 or SEEE3139_RS42295 or SEEE3139_RS36040 | -
Aldehyde Dehydrogenase (Acetaldehyde, NAD) | Acetaldehyde + H2O + NAD+ → Acetate + 2 H+ + NADH | cytosol | 1.2.1.3, 1.2.1.5 | SEEE3139_RS45315 | -
Acetyl Coenzyme A Synthetase | Acetate + ATP + CoA → Acetyl-CoA + AMP + Diphosphate | cytosol | 6.2.1.1 | SEEE3139_RS41370 | -
pyruvate dehydrogenase (dihydrolipoamide) reversible | S-Acetyldihydrolipoamide + CoA ⇌ Acetyl-CoA + dihydrolipoamide | cytosol | 2.3.1.12 | SEEE3139_RS25540 | -
pyruvate dehydrogenase (dihydrolipoamide dehydrogenase) | dihydrolipoamide + NAD+ → H+ + lipoamide + NADH | cytosol | 1.8.1.4 | SEEE3139_RS30445 | -
Thiamin diphosphate carboxylase | Acetaldehyde + Thiamine diphosphate ⇌ Hydroxy ethyl Thiamin diphosphate | cytosol | - | SEEE3139_RS29140 | -
aldehyde dehydrogenase D glyceraldehyde NAD | D-Glyceraldehyde + H2O + NAD+ → D-glycerate + 2 H+ + NADH | cytosol | - | SEEE3139_RS45315 | -
6-phospho-beta-glucosidase | 6-Phospho-beta-D-glucosyl-(1,4)-D-glucose + H2O → D-Glucose 6-phosphate + D-glucose | cytosol | 3.2.1.86 | SEEE3139_RS44925 | -
aldose 1-epimerase (glucose), reversible | beta D-glucose ⇌ D-glucose | cytosol | 5.1.3.3 | SEEE3139_RS31910 | -
Hexokinase (D-Glucose:ATP) | ATP + D-glucose → ADP + D-Glucose 6-phosphate + H+ | cytosol | 2.7.1.1, 2.7.1.2 | SEEE3139_RS29150 | -
Enolase | D-Glycerate 2-phosphate ⇌ H2O + Phosphoenolpyruvate | cytosol | 4.2.1.11 | 887064.3.4338_3.peg | -
Pyruvate Kinase | ADP + H+ + Phosphoenolpyruvate → ATP + Pyruvate | cytosol | 2.7.1.40 | 887064.3.2363_36.peg or 887064.3.2951_36.peg | -
L-Lactate Dehydrogenase | L-lactate + NAD+ ⇌ H+ + NADH + Pyruvate | cytosol | 1.1.1.27 | SEEE3139_RS42385 | -
phosphoenolpyruvate synthase | ATP + H2O + Pyruvate → AMP + 2 H+ + Phosphoenolpyruvate + phosphate | cytosol | 2.7.9.2 | SEEE3139_RS32850 | -
fructose-1-phosphate kinase | ATP + D-Fructose 1-phosphate → ADP + D-Fructose 1,6-bisphosphate + H+ | cytosol | 2.7.1.56 | unknown gene and SEEE3139_RS38875 | -
glucose-1-phosphate adenylyltransferase | ATP + D-Glucose 1-phosphate + H+ → ADP alpha-D-glucoside(2-) + Diphosphate | cytosol | 2.7.7.27 | unknown gene and SEEE3139_RS27820 | -
ATPD-glucose 6-phosphotransferase | ATP + beta D-glucose → ADP + beta-D-glucose 6-phosphate + H+ | cytosol | 2.7.1.1 | SEEE3139_RS29150 | -
Phosphofructokinase | ATP + D-Tagatose 6-phosphate → ADP + H+ + D-Tagatose 1,6-biphosphate | cytosol | 2.7.1.11 | (SEEE3139_RS38875 and unknown gene) or SEEE3139_RS40645 | -

Subsystem: Glycolysis/gluconeogenesis